Triacylglycerol Metabolism TG(10:0/16:0/29:0) (SMP0006987, PW007845)

Organism: Saccharomyces cerevisiae
Category: Metabolite Pathway / Metabolic

Reactions and transport:
1. long-chain fatty acyl-CoA + Glycerol 3-phosphate => Coenzyme A + LPA(10:0/0:0); catalyst: Glycerol-3-phosphate O-acyltransferase (GPT2, SCT1); EC 2.3.1.15,2.3.1.42
2. LPA(10:0/0:0) + long-chain fatty acyl-CoA => Coenzyme A + PA(10:0/16:0); catalyst: oleoyl-CoA: lysophosphatidate acyltransferase (LOA1, ALE1, TGL4, SLC1, TGL5); EC 2.3.1.23,2.3.1.51
3. Water + PA(10:0/16:0) => DG(10:0/16:0/0:0) + Phosphate; catalyst: Phosphatidic acid phosphohydrolase 1 (PAH1); EC 3.1.3.4
4. DG(10:0/16:0/0:0) + Cytidine triphosphate => CDP + PA(10:0/16:0) + Hydrogen Ion; catalyst: CTP-dependent diacylglycerol kinase 1 (DGK1); EC 2.7.1.174
5. DG(10:0/16:0/0:0) + Water => Palmitic acid + MG(29:0/0:0/0:0) + Hydrogen Ion; catalyst: Lipase 3 (TGL3); EC 3.1.1.3
6. DG(10:0/16:0/0:0) + MG(29:0/0:0/0:0) => TG(10:0/16:0/29:0)
7. Water + TG(10:0/16:0/29:0) => DG(10:0/16:0/0:0) + Hydrogen Ion + Fatty Acid; catalyst: triacylglycerol lipase complex (TGL3, TGL4, TGL5, TGL1, TGL2); EC 3.1.1.13
8. DG(10:0/16:0/0:0) + long-chain fatty acyl-CoA => Coenzyme A + TG(10:0/16:0/29:0); catalyst: Diacylglycerol O-acyltransferase 1 (DGA1); EC 2.3.1.20,2.3.1.22
9. Water + MG(29:0/0:0/0:0) => Glycerol + Palmitic acid + Hydrogen Ion; catalyst: Monoglyceride lipase (YJU3); EC 3.1.1.23
10. long-chain fatty acyl-CoA + Glycerol 3-phosphate => Coenzyme A + LPA(10:0/0:0); catalyst: glycerol-3-phosphate O-acyltransferase / dihydroxyacetone phosphate acyltransferase (GPT2); EC 2.3.1.15,2.3.1.42

Proteins:
Lipase 3 (TGL3, P40308); Lipase 2 (TGL2, P54857); Lipase 5 (TGL5, Q12043); Lipase 4 (TGL4, P36165); Diacylglycerol O-acyltransferase 1 (DGA1, Q08650); Sterol esterase TGL1 (TGL1, P34163); Monoglyceride lipase (YJU3, P28321); Glycerol-3-phosphate O-acyltransferase 2 (GPT2, P36148); Glycerol-3-phosphate O-acyltransferase 1 (SCT1, P32784); acyl-CoA:lyso-phospholipid acyltransferase (ALE1, Q08548); Probable 1-acyl-sn-glycerol-3-phosphate acyltransferase (SLC1, P33333); Lysophosphatidic acid:oleoyl-CoA acyltransferase 1 (LOA1, Q06508); glycerol-3-phosphate O-acyltransferase / dihydroxyacetone phosphate acyltransferase (GPT2, P36148); CTP-dependent diacylglycerol kinase 1 (DGK1, Q12382); Phosphatidic acid phosphohydrolase 1 (PAH1, P32567)

Metabolites:
CDP; Coenzyme A; Cytidine triphosphate; DG(10:0/16:0/0:0); Fatty Acid; Glycerol; Glycerol 3-phosphate; Hydrogen Ion; LPA(10:0/0:0); MG(29:0/0:0/0:0); PA(10:0/16:0); Palmitic acid; Phosphate; TG(10:0/16:0/29:0); Water; long-chain fatty acyl-CoA

Summary:
A triglyceride (TG, triacylglycerol, TAG, or triacylglyceride) is an ester derived from glycerol and three fatty acids. The biosynthesis of triacylglycerol is localized to the endoplasmic reticulum membrane and starts with glycerol 3-phosphate reacting with acyl-CoA through a glycerol-3-phosphate O-acyltransferase resulting in the release of lysophosphatidic acid (LPA). This, in turn, reacts with an acyl-CoA through a lipase complex resulting in the release of CoA and phosphatidic acid. Phosphatidic acid reacts with water through a phosphatidic acid phosphohydrolase 1 resulting in the release of a phosphate and a diacylglycerol. This reaction can be reversed through a CTP-dependent diacylglycerol kinase. The diacylglycerol reacts in the endoplasmic reticulum with an acyl-CoA through a diacylglycerol O-acyltransferase resulting in the release of coenzyme A and a triacylglycerol. Triacylglycerol metabolism begins with a reaction with water through lipase resulting in the release of a fatty acid, hydrogen ion, and a diacylglycerol. Diacylglycerol then reacts with a lipase 3 resulting in the release of a fatty acid and a monoacylglycerol. Monoacylglycerol reacts with monoglyceride lipase resulting in the release of a fatty acid in glycerol.

References:
PMID 10515935, PMID 16916618, PMID 16267052, PMID 22345606, PMID 11544256, PMID 8196765, PMID 24374639, PMID 7608137, PMID 1332308, PMID 9169874, PMID 8972579, PMID 8203164, PMID 8408076, PMID 9169867